Tryptophan Metabolism (PW685062)

Organism: Silanimonas lenta DSM 16282
Category: Metabolic
Propagated by homology from PW000815

Description:
The biosynthesis of L-tryptophan begins with L-glutamine interacting with a chorismate through a anthranilate synthase which results in a L-glutamic acid, a pyruvic acid, a hydrogen ion and a 2-aminobenzoic acid. The aminobenzoic acid interacts with a phosphoribosyl pyrophosphate through an anthranilate synthase component II resulting in a pyrophosphate and a N-(5-phosphoribosyl)-anthranilate. The latter compound is then metabolized by an indole-3-glycerol phosphate synthase / phosphoribosylanthranilate isomerase resulting in a 1-(o-carboxyphenylamino)-1-deoxyribulose 5'-phosphate. This compound then interacts with a hydrogen ion through a indole-3-glycerol phosphate synthase / phosphoribosylanthranilate isomerase resulting in the release of carbon dioxide, a water molecule and a (1S,2R)-1-C-(indol-3-yl)glycerol 3-phosphate. The latter compound then interacts with a D-glyceraldehyde 3-phosphate and an Indole. The indole interacts with an L-serine through a tryptophan synthase, β subunit dimer resulting in a water molecule and an L-tryptophan. The metabolism of L-tryptophan starts with L-tryptophan being dehydrogenated by a tryptophanase / L-cysteine desulfhydrase resulting in the release of a hydrogen ion, an Indole and a 2-aminoacrylic acid. The latter compound is isomerized into a 2-iminopropanoate. This compound then interacts with a water molecule and a hydrogen ion spontaneously resulting in the release of an Ammonium and a pyruvic acid. The pyruvic acid then interacts with a coenzyme A through a NAD driven pyruvate dehydrogenase complex resulting in the release of a NADH, a carbon dioxide and an Acetyl-CoA